Pathway: Biosynthesis of secondary metabolites - Rhodoferax sp. BAB1 (part 1 of 2)
KEGG pathway rhob01110
Organism: Rhodoferax sp. BAB1 (Prokaryotes > Bacteria > Betaproteobacteria > Rhodoferax)
The steps and any description are KEGG's general ones. This genome's genes are matched to them by orthology.
Only part of this genome's gene assignments is listed here.
Class: Pathway map

[Valine/isoleucine biosynthesis, pyruvate => valine / 2-oxobutanoate => isoleucine (module M00019, complete in this genome)]
1. Pyruvate <=> (S)-2-Acetolactate. (S)-2-Acetolactate + CO2 <=> 2 Pyruvate (R00226, EC 2.2.1.6). Catalysed by acetolactate synthase I/III small subunit: ilvN (HTY51_06235).
2. (S)-2-Acetolactate <=> 3-Hydroxy-3-methyl-2-oxobutanoic acid (R05071, EC 1.1.1.86). Catalysed by ketol-acid reductoisomerase: ilvC (HTY51_06240).
3. 3-Hydroxy-3-methyl-2-oxobutanoic acid <=> (R)-2,3-Dihydroxy-3-methylbutanoate. (R)-2,3-Dihydroxy-3-methylbutanoate + NADP+ <=> 3-Hydroxy-3-methyl-2-oxobutanoic acid + NADPH + H+ (R04440, EC 1.1.1.86). Catalysed by ketol-acid reductoisomerase: ilvC.
  Alternative to steps 2-3: (S)-2-Acetolactate => (R)-2,3-Dihydroxy-3-methylbutanoate. (R)-2,3-Dihydroxy-3-methylbutanoate + NADP+ <=> (S)-2-Acetolactate + NADPH + H+ (R04439, EC 1.1.1.86). Catalysed by ketol-acid reductoisomerase: ilvC.
4. (R)-2,3-Dihydroxy-3-methylbutanoate <=> 3-Methyl-2-oxobutanoic acid. (R)-2,3-Dihydroxy-3-methylbutanoate <=> 3-Methyl-2-oxobutanoic acid + H2O (R04441, EC 4.2.1.9). Catalysed by dihydroxy-acid dehydratase: ilvD (HTY51_06315).
5. 3-Methyl-2-oxobutanoic acid <=> L-Valine. Reaction R01214.
6. New starting compound: 2-Oxobutanoate <=> (S)-2-Aceto-2-hydroxybutanoate. Pyruvate + 2-Oxobutanoate <=> (S)-2-Aceto-2-hydroxybutanoate + CO2 (R08648, EC 2.2.1.6). Catalysed by acetolactate synthase I/III small subunit: ilvN.
7. (S)-2-Aceto-2-hydroxybutanoate <=> (R)-3-Hydroxy-3-methyl-2-oxopentanoate (R05069, EC 1.1.1.86). Catalysed by ketol-acid reductoisomerase: ilvC.
8. (R)-3-Hydroxy-3-methyl-2-oxopentanoate <=> (R)-2,3-Dihydroxy-3-methylpentanoate. (R)-2,3-Dihydroxy-3-methylpentanoate + NADP+ <=> (R)-3-Hydroxy-3-methyl-2-oxopentanoate + NADPH + H+ (R05068, EC 1.1.1.86). Catalysed by ketol-acid reductoisomerase: ilvC.
9. (R)-2,3-Dihydroxy-3-methylpentanoate <=> (S)-3-Methyl-2-oxopentanoic acid. (R)-2,3-Dihydroxy-3-methylpentanoate <=> (S)-3-Methyl-2-oxopentanoic acid + H2O (R05070, EC 4.2.1.9). Catalysed by dihydroxy-acid dehydratase: ilvD.
10. (S)-3-Methyl-2-oxopentanoic acid <=> L-Isoleucine. Reaction R02199.

[Riboflavin biosynthesis, plants and bacteria, GTP => riboflavin/FMN/FAD (module M00125, complete in this genome)]
1. GTP <=> 2,5-Diamino-6-(5-phospho-D-ribosylamino)pyrimidin-4(3H)-one. GTP + 4 H2O <=> Formate + 2,5-Diamino-6-(5-phospho-D-ribosylamino)pyrimidin-4(3H)-one + 2 Orthophosphate (R00425, EC 3.5.4.25). Catalysed by 3,4-dihydroxy 2-butanone 4-phosphate synthase / GTP cyclohydrolase II: ribB (HTY51_09855).
2. 2,5-Diamino-6-(5-phospho-D-ribosylamino)pyrimidin-4(3H)-one <=> 5-Amino-6-(5'-phosphoribosylamino)uracil. 2,5-Diamino-6-(5-phospho-D-ribosylamino)pyrimidin-4(3H)-one + H2O <=> 5-Amino-6-(5'-phosphoribosylamino)uracil + Ammonia (R03459, EC 3.5.4.26). Catalysed by diaminohydroxyphosphoribosylaminopyrimidine deaminase / 5-amino-6-(5-phosphoribosylamino)uracil reductase: ribD (HTY51_09840).
3. 5-Amino-6-(5'-phosphoribosylamino)uracil <=> 5-Amino-6-(5'-phospho-D-ribitylamino)uracil. 5-Amino-6-(5'-phospho-D-ribitylamino)uracil + NADP+ <=> 5-Amino-6-(5'-phosphoribosylamino)uracil + NADPH + H+ (R03458, EC 1.1.1.193). Catalysed by diaminohydroxyphosphoribosylaminopyrimidine deaminase / 5-amino-6-(5-phosphoribosylamino)uracil reductase: ribD.
4. 5-Amino-6-(5'-phospho-D-ribitylamino)uracil <=> 5-Amino-6-(1-D-ribitylamino)uracil. Reaction R07280.
5. New starting compound: D-Ribulose 5-phosphate <=> L-3,4-Dihydroxybutan-2-one 4-phosphate. D-Ribulose 5-phosphate <=> L-3,4-Dihydroxybutan-2-one 4-phosphate + Formate (R07281, EC 4.1.99.12). Catalysed by 3,4-dihydroxy 2-butanone 4-phosphate synthase / GTP cyclohydrolase II: ribB.
6. 5-Amino-6-(1-D-ribitylamino)uracil + L-3,4-Dihydroxybutan-2-one 4-phosphate <=> 6,7-Dimethyl-8-(D-ribityl)lumazine. Reaction R04457.
7. 6,7-Dimethyl-8-(D-ribityl)lumazine <=> Riboflavin. Reaction R00066.
8. Riboflavin <=> FMN. ATP + Riboflavin <=> ADP + FMN (R00549, EC 2.7.1.26). Catalysed by riboflavin kinase / FMN adenylyltransferase: HTY51_12165.
9. FMN <=> FAD. ATP + FMN <=> Diphosphate + FAD (R00161, EC 2.7.7.2). Catalysed by riboflavin kinase / FMN adenylyltransferase: HTY51_12165.

[Histidine biosynthesis, PRPP => histidine (module M00026, complete in this genome)]
1. 5-Phospho-alpha-D-ribose 1-diphosphate <=> 1-(5-Phospho-D-ribosyl)-ATP. Reaction R01071.
2. 1-(5-Phospho-D-ribosyl)-ATP <=> Phosphoribosyl-AMP. Reaction R04035.
3. Phosphoribosyl-AMP <=> 5-(5-Phospho-D-ribosylaminoformimino)-1-(5-phosphoribosyl)-imidazole-4-carboxamide. Phosphoribosyl-AMP + H2O <=> 5-(5-Phospho-D-ribosylaminoformimino)-1-(5-phosphoribosyl)-imidazole-4-carboxamide (R04037, EC 3.5.4.19). Catalysed by phosphoribosyl-AMP cyclohydrolase: hisI (HTY51_13475).
4. 5-(5-Phospho-D-ribosylaminoformimino)-1-(5-phosphoribosyl)-imidazole-4-carboxamide <=> N-(5'-Phospho-D-1'-ribulosylformimino)-5-amino-1-(5''-phospho-D-ribosyl)-4-imidazolecarboxamide (R04640, EC 5.3.1.16). Catalysed by phosphoribosylformimino-5-aminoimidazole carboxamide ribotide isomerase: hisA (HTY51_13490).
5. N-(5'-Phospho-D-1'-ribulosylformimino)-5-amino-1-(5''-phospho-D-ribosyl)-4-imidazolecarboxamide <=> D-erythro-1-(Imidazol-4-yl)glycerol 3-phosphate. N-(5'-Phospho-D-1'-ribulosylformimino)-5-amino-1-(5''-phospho-D-ribosyl)-4-imidazolecarboxamide + L-Glutamine <=> D-erythro-1-(Imidazol-4-yl)glycerol 3-phosphate + 1-(5'-Phosphoribosyl)-5-amino-4-imidazolecarboxamide + L-Glutamate (R04558, EC 4.3.2.10). Catalysed by imidazole glycerol-phosphate synthase subunit HisF: hisF (HTY51_13480), hisF (HTY51_14380); imidazole glycerol-phosphate synthase subunit HisH: hisH (HTY51_13495), hisH (HTY51_14385).
6. D-erythro-1-(Imidazol-4-yl)glycerol 3-phosphate <=> 3-(Imidazol-4-yl)-2-oxopropyl phosphate. D-erythro-1-(Imidazol-4-yl)glycerol 3-phosphate <=> 3-(Imidazol-4-yl)-2-oxopropyl phosphate + H2O (R03457, EC 4.2.1.19). Catalysed by imidazoleglycerol-phosphate dehydratase: hisB (HTY51_13500).
7. 3-(Imidazol-4-yl)-2-oxopropyl phosphate <=> L-Histidinol phosphate. Reaction R03243.
8. L-Histidinol phosphate <=> L-Histidinol. Reaction R03013.
9. L-Histidinol <=> L-Histidinal. L-Histidinol + NAD+ <=> L-Histidinal + NADH + H+ (R03012, EC 1.1.1.23). Catalysed by histidinol dehydrogenase: hisD (HTY51_13510).
10. L-Histidinal <=> L-Histidine. L-Histidinal + H2O + NAD+ <=> L-Histidine + NADH + H+ (R01163, EC 1.1.1.23). Catalysed by histidinol dehydrogenase: hisD.

[Glyoxylate cycle (module M00012, complete in this genome)]
1. Acetyl-CoA + Oxaloacetate <=> Citrate. Citrate + CoA <=> Acetyl-CoA + H2O + Oxaloacetate (R00351, EC 2.3.3.1). Catalysed by citrate synthase: gltA (HTY51_03615).
2. Citrate <=> cis-Aconitate. Citrate <=> cis-Aconitate + H2O (R01325, EC 4.2.1.3). Catalysed by aconitate hydratase 2 / 2-methylisocitrate dehydratase: acnB (HTY51_03660).
3. cis-Aconitate <=> Isocitrate. Isocitrate <=> cis-Aconitate + H2O (R01900, EC 4.2.1.3). Catalysed by aconitate hydratase 2 / 2-methylisocitrate dehydratase: acnB.
4. Isocitrate <=> Glyoxylate. Isocitrate <=> Succinate + Glyoxylate (R00479, EC 4.1.3.1). Catalysed by isocitrate/methylisocitrate lyase: aceA (HTY51_08840).
5. Acetyl-CoA + Glyoxylate <=> (S)-Malate. (S)-Malate + CoA <=> Acetyl-CoA + H2O + Glyoxylate (R00472, EC 2.3.3.9). Catalysed by malate synthase: HTY51_17695.
6. (S)-Malate <=> Oxaloacetate. Reaction R00342.

[Heme biosynthesis, plants and bacteria, glutamate => heme (module M00121, complete in this genome)]
1. L-Glutamate <=> L-Glutamyl-tRNA(Glu). Reaction R05578.
2. L-Glutamyl-tRNA(Glu) <=> (S)-4-Amino-5-oxopentanoate. Reaction R04109.
3. (S)-4-Amino-5-oxopentanoate <=> 5-Aminolevulinate. Reaction R02272.
4. 5-Aminolevulinate <=> Porphobilinogen. 2 5-Aminolevulinate <=> Porphobilinogen + 2 H2O (R00036, EC 4.2.1.24). Catalysed by porphobilinogen synthase: hemB (HTY51_15635).
5. Porphobilinogen <=> Hydroxymethylbilane. 4 Porphobilinogen + H2O <=> Hydroxymethylbilane + 4 Ammonia (R00084, EC 2.5.1.61). Catalysed by hydroxymethylbilane synthase: hemC (HTY51_11370).
6. Hydroxymethylbilane <=> Uroporphyrinogen III. Hydroxymethylbilane <=> Uroporphyrinogen III + H2O (R03165, EC 4.2.1.75). Catalysed by uroporphyrinogen-III synthase: HTY51_11365.
7. Uroporphyrinogen III <=> Coproporphyrinogen III. Reaction R03197.
8. Coproporphyrinogen III <=> Protoporphyrinogen IX. Coproporphyrinogen III + Oxygen <=> Protoporphyrinogen IX + 2 CO2 + 2 H2O (R03220, EC 1.3.3.3). Catalysed by coproporphyrinogen III oxidase: hemF (HTY51_08380). Alternatively: Coproporphyrinogen III + 2 S-Adenosyl-L-methionine <=> Protoporphyrinogen IX + 2 CO2 + 2 L-Methionine + 2 5'-Deoxyadenosine (R06895, EC 1.3.98.3). Catalysed by oxygen-independent coproporphyrinogen III oxidase: hemN (HTY51_06410).
9. Protoporphyrinogen IX => Protoporphyrin. Reaction R03222 or R09489 or R12605.
10. Protoporphyrin <=> Heme. Reaction R00310.

[dTDP-L-Rha biosynthesis, Glc-1P => dTDP-L-Rha (module M00793, complete in this genome)]
1. D-Glucose 1-phosphate <=> dTDP-glucose. dTTP + D-Glucose 1-phosphate <=> Diphosphate + dTDP-glucose (R02328, EC 2.7.7.24). Catalysed by glucose-1-phosphate thymidylyltransferase: rfbA (HTY51_14475).
2. dTDP-glucose <=> dTDP-4-oxo-6-deoxy-D-glucose. dTDP-glucose <=> dTDP-4-oxo-6-deoxy-D-glucose + H2O (R06513, EC 4.2.1.46). Catalysed by dTDP-glucose 4,6-dehydratase: rfbB (HTY51_14485).
3. dTDP-4-oxo-6-deoxy-D-glucose <=> dTDP-4-dehydro-beta-L-rhamnose (R06514, EC 5.1.3.13). Catalysed by dTDP-4-dehydrorhamnose 3,5-epimerase: rfbC (HTY51_14470), HTY51_18365.
4. dTDP-4-dehydro-beta-L-rhamnose <=> dTDP-L-rhamnose. dTDP-L-rhamnose + NADP+ <=> dTDP-4-dehydro-beta-L-rhamnose + NADPH + H+ (R02777, EC 1.1.1.133). Catalysed by dTDP-4-dehydrorhamnose reductase: rfbD (HTY51_14480).

[Leucine biosynthesis, 2-oxoisovalerate => 2-oxoisocaproate (module M00432, complete in this genome)]
1. 3-Methyl-2-oxobutanoic acid + Acetyl-CoA <=> alpha-Isopropylmalate. Reaction R01213.
2. alpha-Isopropylmalate <=> (2R,3S)-3-Isopropylmalate. alpha-Isopropylmalate <=> 2-Isopropylmaleate + H2O (R03968, EC 4.2.1.33). Catalysed by 3-isopropylmalate/(R)-2-methylmalate dehydratase large subunit: leuC (HTY51_03605); 3-isopropylmalate/(R)-2-methylmalate dehydratase small subunit: leuD (HTY51_03600). Then: (2R,3S)-3-Isopropylmalate <=> 2-Isopropylmaleate + H2O (R04001, EC 4.2.1.33). Catalysed by 3-isopropylmalate/(R)-2-methylmalate dehydratase large subunit: leuC; 3-isopropylmalate/(R)-2-methylmalate dehydratase small subunit: leuD.
3. (2R,3S)-3-Isopropylmalate => 4-Methyl-2-oxopentanoate. (2R,3S)-3-Isopropylmalate + NAD+ <=> (2S)-2-Isopropyl-3-oxosuccinate + NADH + H+ (R04426, EC 1.1.1.85). Catalysed by 3-isopropylmalate dehydrogenase: leuB (HTY51_03595). Then: 4-Methyl-2-oxopentanoate + CO2 <=> (2S)-2-Isopropyl-3-oxosuccinate (R01652). Non-enzymatic.

[Phenylalanine biosynthesis, chorismate => phenylpyruvate => phenylalanine (module M00024, complete in this genome)]
1. Chorismate <=> Prephenate (R01715, EC 5.4.99.5). Catalysed by chorismate mutase / prephenate dehydratase: pheA (HTY51_04760).
2. Prephenate <=> Phenylpyruvate. Prephenate <=> Phenylpyruvate + H2O + CO2 (R01373, EC 4.2.1.51). Catalysed by chorismate mutase / prephenate dehydratase: pheA.
3. Phenylpyruvate <=> L-Phenylalanine. Reaction R00694.

[Lysine biosynthesis, DAP aminotransferase pathway, aspartate => lysine (module M00527, partly present)]
1. L-Aspartate <=> 4-Phospho-L-aspartate. Reaction R00480.
2. 4-Phospho-L-aspartate <=> L-Aspartate 4-semialdehyde. L-Aspartate 4-semialdehyde + Orthophosphate + NADP+ <=> 4-Phospho-L-aspartate + NADPH + H+ (R02291, EC 1.2.1.11). Catalysed by aspartate-semialdehyde dehydrogenase: asd (HTY51_03590).
3. L-Aspartate 4-semialdehyde <=> (2S,4S)-4-Hydroxy-2,3,4,5-tetrahydrodipicolinate. L-Aspartate 4-semialdehyde + Pyruvate <=> (2S,4S)-4-Hydroxy-2,3,4,5-tetrahydrodipicolinate + H2O (R10147, EC 4.3.3.7). Catalysed by 4-hydroxy-tetrahydrodipicolinate synthase: HTY51_10335.
4. (2S,4S)-4-Hydroxy-2,3,4,5-tetrahydrodipicolinate <=> 2,3,4,5-Tetrahydrodipicolinate. 2,3,4,5-Tetrahydrodipicolinate + NAD+ + H2O <=> (2S,4S)-4-Hydroxy-2,3,4,5-tetrahydrodipicolinate + NADH + H+ (R04198, EC 1.17.1.8). Catalysed by 4-hydroxy-tetrahydrodipicolinate reductase: dapB (HTY51_17580). Alternatively: 2,3,4,5-Tetrahydrodipicolinate + NADP+ + H2O <=> (2S,4S)-4-Hydroxy-2,3,4,5-tetrahydrodipicolinate + NADPH + H+ (R04199, EC 1.17.1.8). Catalysed by 4-hydroxy-tetrahydrodipicolinate reductase: dapB.
5. 2,3,4,5-Tetrahydrodipicolinate <=> LL-2,6-Diaminoheptanedioate. Reaction R07613.
6. LL-2,6-Diaminoheptanedioate <=> meso-2,6-Diaminoheptanedioate (R02735, EC 5.1.1.7). Catalysed by diaminopimelate epimerase: dapF (HTY51_14130).
7. meso-2,6-Diaminoheptanedioate <=> L-Lysine. meso-2,6-Diaminoheptanedioate <=> L-Lysine + CO2 (R00451, EC 4.1.1.20). Catalysed by diaminopimelate decarboxylase: lysA (HTY51_13660).

[Siroheme biosynthesis, glutamyl-tRNA => siroheme (module M00846, partly present)]
1. L-Glutamyl-tRNA(Glu) <=> (S)-4-Amino-5-oxopentanoate. Reaction R04109.
2. (S)-4-Amino-5-oxopentanoate <=> 5-Aminolevulinate. Reaction R02272.
3. 5-Aminolevulinate <=> Porphobilinogen. Reaction R00036 (hemB), as in step 4 of module M00121.
4. Porphobilinogen <=> Hydroxymethylbilane. Reaction R00084 (hemC), as in step 5 of module M00121.
5. Hydroxymethylbilane <=> Uroporphyrinogen III. Reaction R03165 (HTY51_11365), as in step 6 of module M00121.
6. Uroporphyrinogen III <=> Precorrin 2. 2 S-Adenosyl-L-methionine + Uroporphyrinogen III <=> 2 S-Adenosyl-L-homocysteine + Precorrin 2 (R03194, EC 2.1.1.107). Catalysed by uroporphyrin-III C-methyltransferase / precorrin-2 dehydrogenase / sirohydrochlorin ferrochelatase: cobA (HTY51_04545); uroporphyrin-III C-methyltransferase: cobA (HTY51_10795).
7. Precorrin 2 <=> Sirohydrochlorin. Precorrin 2 + NAD+ <=> Sirohydrochlorin + NADH + H+ (R03947, EC 1.3.1.76). Catalysed by uroporphyrin-III C-methyltransferase / precorrin-2 dehydrogenase / sirohydrochlorin ferrochelatase: cobA.
8. Sirohydrochlorin <=> Siroheme. Siroheme + 2 H+ <=> Fe2+ + Sirohydrochlorin (R02864, EC 4.99.1.4). Catalysed by uroporphyrin-III C-methyltransferase / precorrin-2 dehydrogenase / sirohydrochlorin ferrochelatase: cobA.

[Ubiquinone biosynthesis, prokaryotes, chorismate (+ polyprenyl-PP) => ubiquinol (module M00117, partly present)]
1. Chorismate <=> 4-Hydroxybenzoate. Reaction R01302.
2. 4-Hydroxybenzoate + all-trans-Polyprenyl diphosphate <=> 4-Hydroxy-3-polyprenylbenzoate. all-trans-Polyprenyl diphosphate + 4-Hydroxybenzoate <=> 4-Hydroxy-3-polyprenylbenzoate + Diphosphate (R05000, EC 2.5.1.39). Catalysed by 4-hydroxybenzoate polyprenyltransferase: ubiA (HTY51_14830).
3. 4-Hydroxy-3-polyprenylbenzoate <=> 2-Polyprenylphenol. Reaction R04985.
4. 2-Polyprenylphenol <=> 2-Polyprenyl-6-hydroxyphenol. Reaction R08768.
5. 2-Polyprenyl-6-hydroxyphenol <=> 2-Polyprenyl-6-methoxyphenol. 2-Polyprenyl-6-hydroxyphenol + S-Adenosyl-L-methionine <=> 2-Polyprenyl-6-methoxyphenol + S-Adenosyl-L-homocysteine (R08769, EC 2.1.1.222). Catalysed by 2-polyprenyl-6-hydroxyphenyl methylase / 3-demethylubiquinone-9 3-methyltransferase: ubiG (HTY51_04780).
6. 2-Polyprenyl-6-methoxyphenol <=> 2-Methoxy-6-all-trans-polyprenyl-1,4-benzoquinol. Reaction R12658.
7. 2-Methoxy-6-all-trans-polyprenyl-1,4-benzoquinol <=> 5-Methoxy-2-methyl-3-(all-trans-polyprenyl)benzene-1,4-diol. S-Adenosyl-L-methionine + 2-Methoxy-6-all-trans-polyprenyl-1,4-benzoquinol <=> S-Adenosyl-L-homocysteine + 5-Methoxy-2-methyl-3-(all-trans-polyprenyl)benzene-1,4-diol (R09737, EC 2.1.1.201). Catalysed by demethylmenaquinone methyltransferase / 2-methoxy-6-polyprenyl-1,4-benzoquinol methylase: ubiE (HTY51_01780).
8. 5-Methoxy-2-methyl-3-(all-trans-polyprenyl)benzene-1,4-diol <=> 3-Demethylubiquinol. 5-Methoxy-2-methyl-3-(all-trans-polyprenyl)benzene-1,4-diol + Reduced acceptor + Oxygen <=> 3-Demethylubiquinol + Acceptor + H2O (R12067, EC 1.14.99.60). Catalysed by 3-demethoxyubiquinol 3-hydroxylase: coq7 (HTY51_13785).
9. 3-Demethylubiquinol <=> Ubiquinol. S-Adenosyl-L-methionine + 3-Demethylubiquinol <=> S-Adenosyl-L-homocysteine + Ubiquinol (R12657, EC 2.1.1.64). Catalysed by 2-polyprenyl-6-hydroxyphenyl methylase / 3-demethylubiquinone-9 3-methyltransferase: ubiG.

[C5 isoprenoid biosynthesis, non-mevalonate pathway (module M00096, partly present)]
1. D-Glyceraldehyde 3-phosphate + Pyruvate <=> 1-Deoxy-D-xylulose 5-phosphate. Pyruvate + D-Glyceraldehyde 3-phosphate <=> 1-Deoxy-D-xylulose 5-phosphate + CO2 (R05636, EC 2.2.1.7). Catalysed by 1-deoxy-D-xylulose-5-phosphate synthase: dxs (HTY51_04125).
2. 1-Deoxy-D-xylulose 5-phosphate <=> 2-C-Methyl-D-erythritol 4-phosphate. Reaction R05688.
3. 2-C-Methyl-D-erythritol 4-phosphate <=> 4-(Cytidine 5'-diphospho)-2-C-methyl-D-erythritol. Reaction R05633.
4. 4-(Cytidine 5'-diphospho)-2-C-methyl-D-erythritol <=> 2-Phospho-4-(cytidine 5'-diphospho)-2-C-methyl-D-erythritol. 4-(Cytidine 5'-diphospho)-2-C-methyl-D-erythritol + ATP <=> 2-Phospho-4-(cytidine 5'-diphospho)-2-C-methyl-D-erythritol + ADP (R05634, EC 2.7.1.148). Catalysed by 4-diphosphocytidyl-2-C-methyl-D-erythritol kinase: ispE (HTY51_01970).
5. 2-Phospho-4-(cytidine 5'-diphospho)-2-C-methyl-D-erythritol <=> 2-C-Methyl-D-erythritol 2,4-cyclodiphosphate. Reaction R05637.
6. 2-C-Methyl-D-erythritol 2,4-cyclodiphosphate <=> 1-Hydroxy-2-methyl-2-butenyl 4-diphosphate. 2-C-Methyl-D-erythritol 2,4-cyclodiphosphate + 2 Reduced ferredoxin <=> 1-Hydroxy-2-methyl-2-butenyl 4-diphosphate + H2O + 2 Oxidized ferredoxin (R08689, EC 1.17.7.1). Catalysed by (E)-4-hydroxy-3-methylbut-2-enyl-diphosphate synthase: ispG (HTY51_08625). Alternatively: 1-Hydroxy-2-methyl-2-butenyl 4-diphosphate + H2O + Oxidized flavodoxin <=> 2-C-Methyl-D-erythritol 2,4-cyclodiphosphate + Reduced flavodoxin (R10859, EC 1.17.7.3). Catalysed by (E)-4-hydroxy-3-methylbut-2-enyl-diphosphate synthase: ispG.
7. 1-Hydroxy-2-methyl-2-butenyl 4-diphosphate <=> Isopentenyl diphosphate. 1-Hydroxy-2-methyl-2-butenyl 4-diphosphate + 2 Reduced ferredoxin + 2 H+ <=> Isopentenyl diphosphate + 2 Oxidized ferredoxin + H2O (R05884, EC 1.17.7.4). Catalysed by 4-hydroxy-3-methylbut-2-en-1-yl diphosphate reductase: ispH (HTY51_12455).
8. Isopentenyl diphosphate <=> Dimethylallyl diphosphate. Reaction R01123.

[Ornithine-ammonia cycle (module M00978, partly present)]
1. Ammonia <=> L-Glutamine. ATP + L-Glutamate + Ammonia <=> ADP + Orthophosphate + L-Glutamine (R00253, EC 6.3.1.2). Catalysed by glutamine synthetase: glnA (HTY51_04825).
2. L-Glutamine <=> Carbamoyl phosphate. 2 ATP + L-Glutamine + HCO3- + H2O <=> 2 ADP + Orthophosphate + L-Glutamate + Carbamoyl phosphate (R00575, EC 6.3.5.5). Catalysed by carbamoyl-phosphate synthase large subunit: carB (HTY51_05790); carbamoyl-phosphate synthase small subunit: carA (HTY51_05785).
3. Carbamoyl phosphate <=> L-Citrulline. Carbamoyl phosphate + L-Ornithine <=> Orthophosphate + L-Citrulline (R01398, EC 2.1.3.3). Catalysed by ornithine carbamoyltransferase: argF (HTY51_10290).
4. L-Citrulline <=> N-(L-Arginino)succinate. ATP + L-Citrulline + L-Aspartate <=> AMP + Diphosphate + N-(L-Arginino)succinate (R01954, EC 6.3.4.5). Catalysed by argininosuccinate synthase: argG (HTY51_12060).
5. N-(L-Arginino)succinate <=> L-Arginine. N-(L-Arginino)succinate <=> Fumarate + L-Arginine (R01086, EC 4.3.2.1). Catalysed by argininosuccinate lyase: argH (HTY51_11845).
6. L-Arginine <=> CO2 + Ammonia. Reaction R13308.

[Threonine biosynthesis, aspartate => homoserine => threonine (module M00018, partly present)]
1. L-Aspartate <=> 4-Phospho-L-aspartate. Reaction R00480.
2. 4-Phospho-L-aspartate <=> L-Aspartate 4-semialdehyde. Reaction R02291 (asd), as in step 2 of module M00527.
3. L-Aspartate 4-semialdehyde <=> L-Homoserine. Reaction R01773 or R01775.
4. L-Homoserine <=> O-Phospho-L-homoserine. ATP + L-Homoserine <=> ADP + O-Phospho-L-homoserine (R01771, EC 2.7.1.39). Catalysed by homoserine kinase type II: HTY51_04020.
5. O-Phospho-L-homoserine <=> L-Threonine. O-Phospho-L-homoserine + H2O <=> L-Threonine + Orthophosphate (R01466, EC 4.2.3.1). Catalysed by threonine synthase: HTY51_09065.

[C10-C20 isoprenoid biosynthesis, bacteria (module M00364, partly present)]
1. Dimethylallyl diphosphate + Isopentenyl diphosphate <=> Geranyl diphosphate. Dimethylallyl diphosphate + Isopentenyl diphosphate <=> Diphosphate + Geranyl diphosphate (R01658, EC 2.5.1.1). Catalysed by farnesyl diphosphate synthase: HTY51_04120.
2. Geranyl diphosphate + Isopentenyl diphosphate <=> trans,trans-Farnesyl diphosphate. Geranyl diphosphate + Isopentenyl diphosphate <=> Diphosphate + trans,trans-Farnesyl diphosphate (R02003, EC 2.5.1.10). Catalysed by farnesyl diphosphate synthase: HTY51_04120.
3. trans,trans-Farnesyl diphosphate + Isopentenyl diphosphate <=> Geranylgeranyl diphosphate. Reaction R02061.

[Further reactions]
  3-Oxo-OPC8-CoA <=> OPC6-CoA. OPC6-CoA + Acetyl-CoA <=> CoA + 3-Oxo-OPC8-CoA (R07891, EC 2.3.1.16). Catalysed by acetyl-CoA acyltransferase: HTY51_14265.
  3-Oxo-OPC6-CoA <=> OPC4-CoA. OPC4-CoA + Acetyl-CoA <=> CoA + 3-Oxo-OPC6-CoA (R07895, EC 2.3.1.16). Catalysed by acetyl-CoA acyltransferase: HTY51_14265.
  3-Oxo-OPC4-CoA <=> (+)-7-Isojasmonic acid CoA. (+)-7-Isojasmonic acid CoA + Acetyl-CoA <=> CoA + 3-Oxo-OPC4-CoA (R07899, EC 2.3.1.16). Catalysed by acetyl-CoA acyltransferase: HTY51_14265.
  Geranylgeranyl diphosphate <=> Prephytoene diphosphate. 2 Geranylgeranyl diphosphate <=> Diphosphate + Prephytoene diphosphate (R02065, EC 2.5.1.32). Catalysed by 15-cis-phytoene synthase: hpnD (HTY51_09650).
  Prephytoene diphosphate <=> 15-cis-Phytoene. Prephytoene diphosphate <=> Diphosphate + 15-cis-Phytoene (R04218, EC 2.5.1.32). Catalysed by 15-cis-phytoene synthase: hpnD.
  Acetyl-CoA <=> Acetoacetyl-CoA. 2 Acetyl-CoA <=> CoA + Acetoacetyl-CoA (R00238, EC 2.3.1.16, 2.3.1.9). Catalysed by acetyl-CoA C-acetyltransferase: HTY51_00210, HTY51_06895, HTY51_07410; acetyl-CoA acyltransferase: HTY51_14265.
  D-Ribulose 1,5-bisphosphate <=> 2-Phosphoglycolate + 3-Phospho-D-glycerate. D-Ribulose 1,5-bisphosphate + Oxygen <=> 3-Phospho-D-glycerate + 2-Phosphoglycolate (R03140, EC 4.1.1.39). Catalysed by ribulose-bisphosphate carboxylase large chain: HTY51_01240; ribulose-bisphosphate carboxylase small chain: HTY51_01245.
  Glycolate + Oxygen <=> Glyoxylate + Hydrogen peroxide (R00475, EC 1.1.3.15). Catalysed by glycolate dehydrogenase FAD-binding subunit: glcE (HTY51_15970); glycolate dehydrogenase iron-sulfur subunit: glcF (HTY51_15965).
  Hydrogen peroxide <=> Oxygen. 2 Hydrogen peroxide <=> Oxygen + 2 H2O (R00009, EC 1.11.1.6). Catalysed by catalase: HTY51_01120.
  Glyoxylate + L-Glutamate <=> 2-Oxoglutarate + Glycine. Glycine + 2-Oxoglutarate <=> Glyoxylate + L-Glutamate (R00372, EC 2.6.1.44). Catalysed by alanine-glyoxylate transaminase / serine-glyoxylate transaminase / serine-pyruvate transaminase: HTY51_05375.
  L-Serine + Glyoxylate <=> Hydroxypyruvate + Glycine (R00588, EC 2.6.1.45). Catalysed by alanine-glyoxylate transaminase / serine-glyoxylate transaminase / serine-pyruvate transaminase: HTY51_05375.
  Glycine <=> Ammonia. Glycine + Tetrahydrofolate + NAD+ <=> 5,10-Methylenetetrahydrofolate + Ammonia + CO2 + NADH + H+ (R01221, EC 1.4.1.27). Catalysed by dihydrolipoyl dehydrogenase: lpdA (HTY51_06780), lpdA (HTY51_08695).
